iCN718 strain model 470.2672: Glycerophospholipid metabolism
Organism: Acinetobacter baumannii strain 470.2672
24 reactions and 29 genes.

1. Glycerophosphodiester phosphodiesterase (Glycerophosphocholine) (GPDDA1), EC 3.1.4.2, 3.1.4.46
   Sn-Glycero-3-phosphocholine + H2O → Choline C5H14NO + Glycerol 3-phosphate + H+  (cytosol)
   Genes: ABAYE0604 or ABAYE0826

2. Glycerol-3-phosphate dehydrogenase (NADP) (G3PD2), EC 1.1.1.94
   Glycerol 3-phosphate + NADP+ → Dihydroxyacetone phosphate + H+ + NADPH  (cytosol)
   Genes: ABAYE1223

3. Glycerol-3-phosphate dehydrogenase (menaquinone-8) (G3PD6)
   Glycerol 3-phosphate + Menaquinone 8 ⇌ Dihydroxyacetone phosphate + Menaquinol 8  (cytosol)
   Genes: ABAYE0817

4. Glycerol 3 phosphate dehydrogenase  menaquinone 7 (G3PD4)
   Glycerol 3-phosphate + Menaquinone 7 C46H64O2 ⇌ Dihydroxyacetone phosphate + Menaquinol 7 C46H66O2  (cytosol)
   Genes: ABAYE0817

5. Glycerol 3 phosphate dehydrogenase  NAD (G3PD1ir), EC 1.1.1.8, 1.1.1.94
   Dihydroxyacetone phosphate + H+ + NADH → Glycerol 3-phosphate + NAD+  (cytosol)
   Genes: ABAYE1223

6. Glycerol-3-phosphate dehydrogenase (ubiquinone-8) (G3PD5)
   Glycerol 3-phosphate + Ubiquinone-8 → Dihydroxyacetone phosphate + Ubiquinol-8  (cytosol)
   Genes: ABAYE0817

7. Phosphatidylglycerol synthase (n-C16:0) (PGSA160), EC 2.7.8.5
   CDP-1,2-dihexadecanoylglycerol + Glycerol 3-phosphate ⇌ CMP C9H12N3O8P + H+ + Phosphatidylglycerophosphate (dihexadecanoyl, n-C16:0)  (cytosol)
   Genes: ABAYE3463

8. Phosphatidylserine syntase (n-C16:0) (PSSA160), EC 2.7.8.8
   CDP-1,2-dihexadecanoylglycerol + L-Serine ⇌ CMP C9H12N3O8P + H+ + Phosphatidylserine (dihexadecanoyl, n-C16:0)  (cytosol)
   Genes: ABAYE0470

9. CLS
   CDP-1,2-dihexadecanoylglycerol + Phosphatidylglycerol (dihexadecanoyl, n-C16:0) ⇌ Cardiolipin (tetrahexadecanoyl, n-C16:0) + CMP C9H12N3O8P  (cytosol)

10. Phosphatidylserine decarboxylase (n-C16:0) (PSD160), EC 4.1.1.65
   H+ + Phosphatidylserine (dihexadecanoyl, n-C16:0) → CO2 + Phosphatidylethanolamine (dihexadecanoyl, n-C16:0)  (cytosol)
   Genes: ABAYE0104

11. PEPHL
   Phosphatidylethanolamine (dihexadecanoyl, n-C16:0) ⇌ 2-Acyl-sn-glycero-3-phosphoethanolamine (n-C16:0) + 0.041 Beta hydroxy dodecanoic acid + 0.015 Decanoic acid + 0.048 Dodecanoic acid + 0.017 Heptadecanoic acid + 0.016 Heptadecenoic acid + 0.281 Hexadecanoic acid + 0.192 Hexadecenoic acid + 0.008 Octadecanoic acid + 0.375 Octadecenoic acid + 0.003 Pentadecanoic acid + 0.003 Tetradecanoic acid  (cytosol)
   Genes: ABAYE1646

12. G3POACTF
   0.041 Beta hydroxy dodecanoic acid + 0.015 Decanoyl acyl carrier protein + 0.048 Dodecanoyl-ACP + Glycerol 3-phosphate + 0.017 Heptadecanoyl-ACP + 0.016 Heptadecenoyl-ACP + 0.281 Hexanoyl acyl carrier protein + 0.192 Hexadecenoyl-ACP + 0.008 Octanoyl acyl carrier protein + 0.375 Octadecenoyl-ACP + 0.003 Pentadecanoyl-ACP + 0.003 Tetradecanoyl-ACP ⇌ 0.958 Acyl carrier protein + 1-acyl-sn-glycerol 3-phosphate  (cytosol)
   Genes: ABAYE0397

13. AGLPACTF
   1-acyl-sn-glycerol 3-phosphate + 0.041 Beta hydroxy dodecanoic acid + 0.015 Decanoyl acyl carrier protein + 0.048 Dodecanoyl-ACP + 0.017 Heptadecanoyl-ACP + 0.016 Heptadecenoyl-ACP + 0.281 Hexanoyl acyl carrier protein + 0.192 Hexadecenoyl-ACP + 0.008 Octanoyl acyl carrier protein + 0.375 Octadecenoyl-ACP + 0.003 Pentadecanoyl-ACP + 0.003 Tetradecanoyl-ACP ⇌ 0.958 Acyl carrier protein + 0.958 1,2-dihexadecanoyl-sn-glycerol 3-phosphate  (cytosol)
   Genes: ABAYE0497

14. CDP-diacylglycerol synthetase (n-C16:0) (DASYN160), EC 2.7.7.41
   CTP C9H12N3O14P3 + H+ + 1,2-dihexadecanoyl-sn-glycerol 3-phosphate ⇌ CDP-1,2-dihexadecanoylglycerol + Diphosphate  (cytosol)
   Genes: ABAYE1580

15. PLCE
   Phosphatidylethanolamine (dihexadecanoyl, n-C16:0) ⇌ 1,2-Diacyl-sn-glycerol (dihexadecanoyl, n-C16:0) + Ethanolamine phosphate  (cytosol)
   Genes: ABAYE1520 or ABAYE3825

16. Diacylglycerol kinase (n-C16:0) (DAGK160), EC 2.7.1.107
   1,2-Diacyl-sn-glycerol (dihexadecanoyl, n-C16:0) + ATP C10H12N5O13P3 → ADP C10H12N5O10P2 + H+ + 1,2-dihexadecanoyl-sn-glycerol 3-phosphate  (cytosol)
   Genes: ABAYE0824

17. PLCC
   Phosphatidylcholine(16:0/16:0) ⇌ 1,2-Diacyl-sn-glycerol (dihexadecanoyl, n-C16:0) + Choline phosphate  (cytosol)
   Genes: ABAYE1520 or ABAYE3825

18. PLCG
   Phosphatidylglycerol (dihexadecanoyl, n-C16:0) ⇌ 1,2-Diacyl-sn-glycerol (dihexadecanoyl, n-C16:0) + Glycerol 3-phosphate  (cytosol)
   Genes: ABAYE1520 or ABAYE3825

19. ACTF
   Acetyl-CoA + Glycerol 3-phosphate → 2-acyl-sn-glycerol 3-phosphate + CoA  (cytosol)
   Genes: ABAYE0497 or ABAYE0625 or ABAYE1513 or ABAYE1675 or ABAYE1715 or ABAYE2153 or ABAYE2367 or ABAYE2457 or ABAYE2483 or ABAYE3572 or ABAYE3588 or ABAYE3697

20. PSPHL
   Phosphatidylserine (dihexadecanoyl, n-C16:0) → 2-acyl-sn-glycero-3-phosphoserine + 0.041 Beta hydroxy dodecanoic acid + 0.015 Decanoic acid + 0.048 Dodecanoic acid + 0.017 Heptadecanoic acid + 0.016 Heptadecenoic acid + 0.281 Hexadecanoic acid + 0.192 Hexadecenoic acid + 0.008 Octadecanoic acid + 0.375 Octadecenoic acid + 0.003 Pentadecanoic acid + 0.003 Tetradecanoic acid  (cytosol)
   Genes: ABAYE1646

21. Phosphatidylglycerol phosphate phosphatase (n-C16:0) (PGPP160), EC 3.1.3.27
   H2O + Phosphatidylglycerophosphate (dihexadecanoyl, n-C16:0) → Phosphatidylglycerol (dihexadecanoyl, n-C16:0) + Phosphate  (cytosol)
   Genes: ABAYE0749 or ABAYE3269

22. Glycerophosphodiester phosphodiesterase (Glycerophosphoethanolamine) (GPDDA2), EC 3.1.4.2, 3.1.4.46
   Sn-Glycero-3-phosphoethanolamine + H2O → Ethanolamine + Glycerol 3-phosphate + H+  (cytosol)
   Genes: ABAYE0604 or ABAYE0826

23. Ethanolamine ammonia-lyase (ETHAAL), EC 4.3.1.7
   Ethanolamine → Acetaldehyde + Ammonium  (cytosol)
   Genes: ABAYE1457 and ABAYE1458

24. PCPHL
   Phosphatidylcholine(16:0/16:0) → 2-acyl-sn-glycero-3-phosphatidylcholine + 0.041 Beta hydroxy dodecanoic acid + 0.015 Decanoic acid + 0.048 Dodecanoic acid + 0.017 Heptadecanoic acid + 0.016 Heptadecenoic acid + 0.281 Hexadecanoic acid + 0.192 Hexadecenoic acid + 0.008 Octadecanoic acid + 0.375 Octadecenoic acid + 0.003 Pentadecanoic acid + 0.003 Tetradecanoic acid  (cytosol)
   Genes: ABAYE1646

Genes: ABAYE1223, ABAYE0817, ABAYE0824, ABAYE0604, ABAYE0826, ABAYE1580, ABAYE0470, ABAYE0104, ABAYE3463, ABAYE0749, ABAYE3269, ABAYE1457, ABAYE1458, ABAYE0497, ABAYE0625, ABAYE1513, ABAYE1675, ABAYE1715, ABAYE2153, ABAYE2367, ABAYE2457, ABAYE2483, ABAYE3572, ABAYE3588, ABAYE3697, ABAYE0397, ABAYE1646, ABAYE1520, ABAYE3825